# Biosynthesis of secondary metabolites - Bifidobacterium angulatum (part 2 of 2)
KEGG pathway bang01110
Organism: Bifidobacterium angulatum (Prokaryotes > Bacteria > Actinomycetota > Bifidobacterium)
The steps and any description are KEGG's general ones. This genome's genes are matched to them by orthology.

## Further reactions
Pyruvate <=> Acetyl-CoA. Pyruvate + CoA + NAD+ <=> Acetyl-CoA + CO2 + NADH + H+ (R00209, EC 1.2.1.104). Catalysed by dihydrolipoyl dehydrogenase: BBAG_1110.
L-Tyrosine <=> 3-(4-Hydroxyphenyl)pyruvate. L-Tyrosine + 2-Oxoglutarate <=> 3-(4-Hydroxyphenyl)pyruvate + L-Glutamate (R00734, EC 2.6.1.1, 2.6.1.9). Catalysed by aspartate aminotransferase: BBAG_0136; histidinol-phosphate aminotransferase: BBAG_0490; aspartate aminotransferase: BBAG_1397.
Dimethylallyl diphosphate <=> tRNA containing 6-isopentenyladenosine. Dimethylallyl diphosphate + tRNA adenine <=> Diphosphate + tRNA containing 6-isopentenyladenosine (R01122, EC 2.5.1.75). Catalysed by tRNA dimethylallyltransferase: BBAG_0608.
Dimethylallyl diphosphate <=> 1-Hydroxy-2-methyl-2-butenyl 4-diphosphate. Dimethylallyl diphosphate + 2 Oxidized ferredoxin + H2O <=> 1-Hydroxy-2-methyl-2-butenyl 4-diphosphate + 2 Reduced ferredoxin + 2 H+ (R08210, EC 1.17.7.4). Catalysed by 4-hydroxy-3-methylbut-2-en-1-yl diphosphate reductase: BBAG_0561.
L-Valine <=> 3-Methyl-2-oxobutanoic acid. L-Valine + Pyruvate <=> 3-Methyl-2-oxobutanoic acid + L-Alanine (R01215, EC 2.6.1.66). Catalysed by alanine-synthesizing transaminase: BBAG_0746.
2-Oxoglutarate <=> Succinyl-CoA. 2-Oxoglutarate + CoA + NAD+ <=> Succinyl-CoA + CO2 + NADH + H+ (R08549, EC 1.2.1.105). Catalysed by dihydrolipoyl dehydrogenase: BBAG_1110.
L-Glutamate <=> 2-Oxoglutarate. 2 L-Glutamate + NADP+ <=> L-Glutamine + 2-Oxoglutarate + NADPH + H+ (R00114, EC 1.4.1.13). Catalysed by glutamate synthase (NADPH) large chain: BBAG_0782; glutamate synthase (NADPH) small chain: BBAG_0783.
L-Glutamate <=> L-Glutamyl 5-phosphate. ATP + L-Glutamate <=> ADP + L-Glutamyl 5-phosphate (R00239, EC 2.7.2.11). Catalysed by glutamate 5-kinase: BBAG_0135.
L-Glutamate <=> N-Acetyl-L-glutamate. Acetyl-CoA + L-Glutamate <=> CoA + N-Acetyl-L-glutamate (R00259, EC 2.3.1.1). Catalysed by glutamate N-acetyltransferase / amino-acid N-acetyltransferase: BBAG_1101; N-acetylglutamate synthase: BBAG_0029, BBAG_0975.
N-Acetyl-L-glutamate <=> N-Acetyl-L-glutamate 5-phosphate. ATP + N-Acetyl-L-glutamate <=> ADP + N-Acetyl-L-glutamate 5-phosphate (R02649, EC 2.7.2.8). Catalysed by acetylglutamate kinase: BBAG_1100.
3-Phospho-D-glycerate <=> 3-Phospho-D-glyceroyl phosphate. ATP + 3-Phospho-D-glycerate <=> ADP + 3-Phospho-D-glyceroyl phosphate (R01512, EC 2.7.2.3). Catalysed by phosphoglycerate kinase: BBAG_0741.
3-Phospho-D-glycerate <=> 3-Phosphonooxypyruvate. 3-Phospho-D-glycerate + NAD+ <=> 3-Phosphonooxypyruvate + NADH + H+ (R01513, EC 1.1.1.95). Catalysed by D-3-phosphoglycerate dehydrogenase / 2-oxoglutarate reductase: BBAG_0498.
L-Serine <=> Pyruvate. L-Serine <=> Pyruvate + Ammonia (R00220, EC 4.3.1.19). Catalysed by threonine dehydratase: BBAG_0024.
L-Serine <=> O-Phospho-L-serine. O-Phospho-L-serine + H2O <=> L-Serine + Orthophosphate (R00582, EC 3.1.3.3). Catalysed by phosphoserine phosphatase: BBAG_0450.
O-Phospho-L-serine <=> 3-Phosphonooxypyruvate. O-Phospho-L-serine + 2-Oxoglutarate <=> 3-Phosphonooxypyruvate + L-Glutamate (R04173, EC 2.6.1.52). Catalysed by phosphoserine aminotransferase: BBAG_1282.
L-Serine <=> L-Cysteine. L-Serine + Hydrogen sulfide <=> L-Cysteine + H2O (R00891, EC 4.2.1.22). Catalysed by cystathionine beta-synthase: BBAG_0433.
L-Serine <=> L-Cystathionine. L-Serine + L-Homocysteine <=> L-Cystathionine + H2O (R01290, EC 4.2.1.22). Catalysed by cystathionine beta-synthase: BBAG_0433.
L-Cystathionine <=> L-Homocysteine. L-Cystathionine + H2O <=> L-Homocysteine + Ammonia + Pyruvate (R01286, EC 4.4.1.13). Catalysed by cysteine-S-conjugate beta-lyase: BBAG_0385, BBAG_0895.
2-(2'-Methylthio)ethylmalic acid <=> 3-(2'-Methylthio)ethylmalic acid (R08620, EC 4.2.1.170). Catalysed by 3-isopropylmalate/(R)-2-methylmalate dehydratase large subunit: BBAG_0285.
2-Oxo-5-methylthiopentanoic acid <=> Homomethionine. 2-Oxo-5-methylthiopentanoic acid + L-Amino acid <=> Homomethionine + 2-Oxo acid (R08622, EC 2.6.1.-). Catalysed by branched-chain amino acid aminotransferase: BBAG_0773.
L-Homocysteine <=> L-Methionine. 5-Methyltetrahydropteroyltri-L-glutamate + L-Homocysteine <=> Tetrahydropteroyltri-L-glutamate + L-Methionine (R04405, EC 2.1.1.14). Catalysed by 5-methyltetrahydropteroyltriglutamate--homocysteine methyltransferase: BBAG_0712.
D-Glycerate <=> 2-Phospho-D-glycerate. D-Glycerate + ATP <=> 2-Phospho-D-glycerate + ADP (R08572, EC 2.7.1.165). Catalysed by glycerate 2-kinase: BBAG_1204.
2-Phospho-D-glycerate <=> Phosphoenolpyruvate. 2-Phospho-D-glycerate <=> Phosphoenolpyruvate + H2O (R00658, EC 4.2.1.11). Catalysed by enolase 1/2/3: BBAG_1066.
2-Phospho-D-glycerate <=> 3-Phospho-D-glycerate (R01518, EC 5.4.2.11). Catalysed by 2,3-bisphosphoglycerate-dependent phosphoglycerate mutase: BBAG_1288.
Ammonia <=> L-Glutamine. L-Glutamine + H2O <=> L-Glutamate + Ammonia (R00256, EC 6.3.5.5). Catalysed by carbamoyl-phosphate synthase large subunit: BBAG_0516; carbamoyl-phosphate synthase small subunit: BBAG_0515.
L-Proline <=> (S)-1-Pyrroline-5-carboxylate. L-Proline + NAD+ <=> (S)-1-Pyrroline-5-carboxylate + NADH + H+ (R01248, EC 1.5.1.2). Catalysed by pyrroline-5-carboxylate reductase: BBAG_0944.
L-Proline <=> (S)-1-Pyrroline-5-carboxylate. L-Proline + NADP+ <=> (S)-1-Pyrroline-5-carboxylate + NADPH + H+ (R01251, EC 1.5.1.2). Catalysed by pyrroline-5-carboxylate reductase: BBAG_0944.
Links sn-Glycerol 3-phosphate and Glycerol. sn-Glycerol 3-phosphate + H2O <=> Glycerol + Orthophosphate (R00841, EC 3.1.3.21). Catalysed by glycerol-1-phosphatase: BBAG_1089.
Phosphatidate <=> CDP-diacylglycerol. CTP + Phosphatidate <=> Diphosphate + CDP-diacylglycerol (R01799, EC 2.7.7.41). Catalysed by phosphatidate cytidylyltransferase: BBAG_0838.
Phosphatidate <=> 1-Acyl-sn-glycerol 3-phosphate. Phosphatidate + CoA <=> 1-Acyl-sn-glycerol 3-phosphate + Acyl-CoA (R02241, EC 2.3.1.51). Catalysed by 1-acyl-sn-glycerol-3-phosphate acyltransferase: BBAG_0626.
1,2-Diacyl-sn-glycerol <=> Phosphatidate. ATP + 1,2-Diacyl-sn-glycerol <=> ADP + Phosphatidate (R02240, EC 2.7.1.107). Catalysed by diacylglycerol kinase (ATP): BBAG_1300.
L-Glutamate 5-semialdehyde <=> L-Glutamyl 5-phosphate. L-Glutamate 5-semialdehyde + Orthophosphate + NADP+ <=> L-Glutamyl 5-phosphate + NADPH + H+ (R03313, EC 1.2.1.41). Catalysed by glutamate-5-semialdehyde dehydrogenase: BBAG_1076.
N-Acetyl-L-glutamate 5-semialdehyde <=> N-Acetyl-L-glutamate 5-phosphate. N-Acetyl-L-glutamate 5-semialdehyde + Orthophosphate + NADP+ <=> N-Acetyl-L-glutamate 5-phosphate + NADPH + H+ (R03443, EC 1.2.1.38). Catalysed by N-acetyl-gamma-glutamyl-phosphate reductase: BBAG_1102.
sn-Glycerol 3-phosphate <=> Glycerone phosphate. sn-Glycerol 3-phosphate + NAD+ <=> Glycerone phosphate + NADH + H+ (R00842, EC 1.1.1.94). Catalysed by glycerol-3-phosphate dehydrogenase (NAD(P)+): BBAG_0165.
sn-Glycerol 3-phosphate <=> Glycerone phosphate. sn-Glycerol 3-phosphate + NADP+ <=> Glycerone phosphate + NADPH + H+ (R00844, EC 1.1.1.94). Catalysed by glycerol-3-phosphate dehydrogenase (NAD(P)+): BBAG_0165.
D-Ribulose 5-phosphate <=> D-Xylulose 5-phosphate (R01529, EC 5.1.3.1). Catalysed by ribulose-phosphate 3-epimerase: BBAG_0830.
D-Fructose 1,6-bisphosphate <=> Glycerone phosphate + D-Glyceraldehyde 3-phosphate (R01068, EC 4.1.2.13). Catalysed by fructose-bisphosphate aldolase, class II: BBAG_1501.
D-Glyceraldehyde 3-phosphate <=> Glycerone phosphate (R01015, EC 5.3.1.1). Catalysed by triosephosphate isomerase (TIM): BBAG_0742.
D-Glyceraldehyde 3-phosphate <=> 3-Phospho-D-glyceroyl phosphate. D-Glyceraldehyde 3-phosphate + Orthophosphate + NAD+ <=> 3-Phospho-D-glyceroyl phosphate + NADH + H+ (R01061, EC 1.2.1.12). Catalysed by glyceraldehyde 3-phosphate dehydrogenase (phosphorylating): BBAG_0563.
D-Glyceraldehyde 3-phosphate + D-Fructose 6-phosphate <=> D-Erythrose 4-phosphate + D-Xylulose 5-phosphate. D-Fructose 6-phosphate + D-Glyceraldehyde 3-phosphate <=> D-Erythrose 4-phosphate + D-Xylulose 5-phosphate (R01067, EC 2.2.1.1). Catalysed by transketolase: BBAG_0748.
D-Glyceraldehyde 3-phosphate + Sedoheptulose 7-phosphate <=> D-Xylulose 5-phosphate + D-Ribose 5-phosphate. Sedoheptulose 7-phosphate + D-Glyceraldehyde 3-phosphate <=> D-Ribose 5-phosphate + D-Xylulose 5-phosphate (R01641, EC 2.2.1.1). Catalysed by transketolase: BBAG_0748.
D-Ribose 5-phosphate <=> 5-Phospho-alpha-D-ribose 1-diphosphate. ATP + D-Ribose 5-phosphate <=> AMP + 5-Phospho-alpha-D-ribose 1-diphosphate (R01049, EC 2.7.6.1). Catalysed by ribose-phosphate pyrophosphokinase: BBAG_0979, BBAG_1419.
D-Ribose 5-phosphate <=> D-Ribulose 5-phosphate (R01056, EC 5.3.1.6). Catalysed by ribose 5-phosphate isomerase A: BBAG_1305.
D-Glyceraldehyde 3-phosphate + Sedoheptulose 7-phosphate <=> D-Erythrose 4-phosphate + D-Fructose 6-phosphate. Sedoheptulose 7-phosphate + D-Glyceraldehyde 3-phosphate <=> D-Erythrose 4-phosphate + D-Fructose 6-phosphate (R08575, EC 2.2.1.2). Catalysed by transaldolase: BBAG_0747.
2-Oxoadipate <=> Glutaryl-CoA. 2-Oxoadipate + CoA + NAD+ <=> Glutaryl-CoA + CO2 + NADH + H+ (R01933, EC 1.2.1.-). Catalysed by dihydrolipoyl dehydrogenase: BBAG_1110.
Indole <=> L-Tryptophan. L-Serine + Indole <=> L-Tryptophan + H2O (R00674, EC 4.2.1.20). Catalysed by tryptophan synthase alpha chain: BBAG_0832; tryptophan synthase beta chain: BBAG_0833.
Propanoyl-CoA <=> (S)-Methylmalonyl-CoA. ATP + Propanoyl-CoA + HCO3- <=> ADP + Orthophosphate + (S)-Methylmalonyl-CoA (R01859, EC 6.4.1.3). Catalysed by propionyl-CoA carboxylase beta subunit: BBAG_0158; acetyl-CoA/propionyl-CoA/long-chain acyl-CoA carboxylase, biotin carboxylase, biotin carboxyl carrier protein: BBAG_0157.
Prephenate <=> 3-(4-Hydroxyphenyl)pyruvate. Prephenate + NAD+ <=> 3-(4-Hydroxyphenyl)pyruvate + CO2 + NADH + H+ (R01728, EC 1.3.1.12). Catalysed by prephenate dehydrogenase: BBAG_0582.
Isocitrate <=> Oxalosuccinate. Isocitrate + NADP+ <=> Oxalosuccinate + NADPH + H+ (R01899, EC 1.1.1.42). Catalysed by isocitrate dehydrogenase: BBAG_0849.
Oxalosuccinate <=> 2-Oxoglutarate. Oxalosuccinate <=> 2-Oxoglutarate + CO2 (R00268, EC 1.1.1.42). Catalysed by isocitrate dehydrogenase: BBAG_0849.
D-Glucose 1-phosphate <=> alpha-D-Glucose 6-phosphate (R00959, EC 5.4.2.2). Catalysed by phosphoglucomutase: BBAG_1303.
alpha-D-Glucose 6-phosphate <=> beta-D-Glucose 6-phosphate (R02739, EC 5.3.1.9). Catalysed by glucose-6-phosphate isomerase: BBAG_0203.
beta-D-Glucose 6-phosphate <=> D-Glucono-1,5-lactone 6-phosphate. beta-D-Glucose 6-phosphate + NADP+ <=> D-Glucono-1,5-lactone 6-phosphate + NADPH + H+ (R02736, EC 1.1.1.363, 1.1.1.49). Catalysed by glucose-6-phosphate 1-dehydrogenase: BBAG_0899.
D-Glucono-1,5-lactone 6-phosphate <=> 6-Phospho-D-gluconate. D-Glucono-1,5-lactone 6-phosphate + H2O <=> 6-Phospho-D-gluconate (R02035, EC 3.1.1.31). Catalysed by 6-phosphogluconolactonase: BBAG_0901.
6-Phospho-D-gluconate <=> D-Ribulose 5-phosphate. 6-Phospho-D-gluconate + NADP+ <=> D-Ribulose 5-phosphate + CO2 + NADPH + H+ (R01528, EC 1.1.1.44). Catalysed by 6-phosphogluconate dehydrogenase: BBAG_0912.
6-Phospho-D-gluconate <=> D-Ribulose 5-phosphate. 6-Phospho-D-gluconate + NAD+ <=> D-Ribulose 5-phosphate + CO2 + NADH + H+ (R10221, EC 1.1.1.343). Catalysed by 6-phosphogluconate dehydrogenase: BBAG_0912.
beta-D-Glucose 6-phosphate <=> D-Glucono-1,5-lactone 6-phosphate. beta-D-Glucose 6-phosphate + NAD+ <=> D-Glucono-1,5-lactone 6-phosphate + NADH + H+ (R10907, EC 1.1.1.363). Catalysed by glucose-6-phosphate 1-dehydrogenase: BBAG_0899.
alpha-D-Glucose 6-phosphate <=> beta-D-Fructose 6-phosphate (R02740, EC 5.3.1.9). Catalysed by glucose-6-phosphate isomerase: BBAG_0203.
alpha-D-Glucose 6-phosphate <=> D-Fructose 6-phosphate (R13199, EC 5.3.1.9). Catalysed by glucose-6-phosphate isomerase: BBAG_0203.
D-Glucose 1-phosphate <=> D-Glucose 6-phosphate (R08639, EC 5.4.2.2). Catalysed by phosphoglucomutase: BBAG_1303.
D-Glucose 6-phosphate <=> D-Fructose 6-phosphate (R00771, EC 5.3.1.9). Catalysed by glucose-6-phosphate isomerase: BBAG_0203.
1D-myo-Inositol 3-phosphate <=> myo-Inositol. 1D-myo-Inositol 3-phosphate + H2O <=> myo-Inositol + Orthophosphate (R01187, EC 3.1.3.25). Catalysed by myo-inositol-1(or 4)-monophosphatase: BBAG_0453.
Starch <=> D-Glucose 1-phosphate. Starch + Orthophosphate <=> Amylose + D-Glucose 1-phosphate (R02111, EC 2.4.1.1). Catalysed by glycogen phosphorylase: BBAG_1535; 4-alpha-glucanotransferase: BBAG_0040, BBAG_1355; pullulanase: BBAG_0472, BBAG_0866.
L-Homoserine <=> O-Succinyl-L-homoserine. Succinyl-CoA + L-Homoserine <=> CoA + O-Succinyl-L-homoserine (R01777, EC 2.3.1.46). Catalysed by homoserine O-succinyltransferase/O-acetyltransferase: BBAG_0105.
O-Succinyl-L-homoserine <=> Succinate + L-Cystathionine. O-Succinyl-L-homoserine + L-Cysteine <=> L-Cystathionine + Succinate (R03260, EC 2.5.1.48). Catalysed by cystathionine gamma-synthase: BBAG_0434.
Succinate <=> Succinyl-CoA. ATP + Succinate + CoA <=> ADP + Orthophosphate + Succinyl-CoA (R00405, EC 6.2.1.5). Catalysed by succinyl-CoA synthetase alpha subunit: BBAG_0809; succinyl-CoA synthetase beta subunit: BBAG_0808.
Succinate <=> Fumarate. Quinone + Succinate <=> Hydroquinone + Fumarate (R02164, EC 1.3.5.1). Catalysed by succinate dehydrogenase flavoprotein subunit: BBAG_0961; succinate dehydrogenase iron-sulfur subunit: BBAG_0962.
L-Threonine <=> Glycine. L-Threonine <=> Glycine + Acetaldehyde (R00751, EC 4.1.2.48). Catalysed by threonine aldolase: BBAG_0482.
L-Threonine <=> 2-Oxobutanoate. L-Threonine <=> 2-Oxobutanoate + Ammonia (R00996, EC 4.3.1.19). Catalysed by threonine dehydratase: BBAG_0024.
Aminofructose 6-phosphate <=> Iminoerythrose 4-phosphate. Aminofructose 6-phosphate + D-Ribose 5-phosphate <=> Iminoerythrose 4-phosphate + Sedoheptulose 7-phosphate (R06590, EC 2.2.1.1). Catalysed by transketolase: BBAG_0748.
AMP <=> ADP. ATP + AMP <=> 2 ADP (R00127, EC 2.7.4.3). Catalysed by adenylate kinase: BBAG_1322.
IMP <=> 1-(5'-Phosphoribosyl)-5-formamido-4-imidazolecarboxamide. IMP + H2O <=> 1-(5'-Phosphoribosyl)-5-formamido-4-imidazolecarboxamide (R01127, EC 3.5.4.10). Catalysed by phosphoribosylaminoimidazolecarboxamide formyltransferase / IMP cyclohydrolase: BBAG_0811.
IMP <=> Xanthosine 5'-phosphate. IMP + NAD+ + H2O <=> Xanthosine 5'-phosphate + NADH + H+ (R01130, EC 1.1.1.205). Catalysed by IMP dehydrogenase: BBAG_0356, BBAG_0848.
Xanthosine 5'-phosphate <=> Xanthine. Xanthosine 5'-phosphate + Diphosphate <=> Xanthine + 5-Phospho-alpha-D-ribose 1-diphosphate (R02142, EC 2.4.2.22, 2.4.2.8). Catalysed by hypoxanthine phosphoribosyltransferase: BBAG_0305; xanthine phosphoribosyltransferase: BBAG_0884.
L-Asparagine <=> L-Aspartate. L-Asparagine + H2O <=> L-Aspartate + Ammonia (R00485, EC 3.5.1.1). Catalysed by L-asparaginase: BBAG_1513.
L-Asparagine <=> L-Aspartate. ATP + L-Aspartate + L-Glutamine + H2O <=> AMP + Diphosphate + L-Asparagine + L-Glutamate (R00578, EC 6.3.5.4). Catalysed by asparagine synthase (glutamine-hydrolysing): BBAG_0565.
(S)-Lactate <=> Pyruvate. (S)-Lactate + NAD+ <=> Pyruvate + NADH + H+ (R00703, EC 1.1.1.27). Catalysed by L-lactate dehydrogenase: BBAG_0744, BBAG_1145.
Ethanol <=> Acetaldehyde. Ethanol + NAD+ <=> Acetaldehyde + NADH + H+ (R00754, EC 1.1.1.1). Catalysed by acetaldehyde dehydrogenase / alcohol dehydrogenase: BBAG_1345.
5-Phosphoribosylamine <=> 5-Phospho-alpha-D-ribose 1-diphosphate. 5-Phosphoribosylamine + Diphosphate + L-Glutamate <=> L-Glutamine + 5-Phospho-alpha-D-ribose 1-diphosphate + H2O (R01072, EC 2.4.2.14). Catalysed by amidophosphoribosyltransferase: BBAG_1159.
L-Leucine <=> 4-Methyl-2-oxopentanoate. L-Leucine + 2-Oxoglutarate <=> 4-Methyl-2-oxopentanoate + L-Glutamate (R01090, EC 2.6.1.42). Catalysed by branched-chain amino acid aminotransferase: BBAG_0773.
alpha-D-Glucose <=> beta-D-Glucose (R01602, EC 5.1.3.3). Catalysed by aldose 1-epimerase: BBAG_0560.
beta-D-Glucose <=> beta-D-Glucose 6-phosphate. Polyphosphate + beta-D-Glucose <=> Polyphosphate + beta-D-Glucose 6-phosphate (R02187, EC 2.7.1.63). Catalysed by polyphosphate glucokinase: BBAG_1133.
Apo-[acyl-carrier protein] <=> Acyl-carrier protein. CoA + Apo-[acyl-carrier protein] <=> Adenosine 3',5'-bisphosphate + Acyl-carrier protein (R01625, EC 2.7.8.7). Catalysed by holo-[acyl-carrier protein] synthase: BBAG_0160.
alpha-D-Glucose <=> alpha-D-Glucose 6-phosphate. Polyphosphate + alpha-D-Glucose <=> Polyphosphate + alpha-D-Glucose 6-phosphate (R02189, EC 2.7.1.63). Catalysed by polyphosphate glucokinase: BBAG_1133.
N-Acetylornithine <=> N-Acetyl-L-glutamate 5-semialdehyde. N-Acetylornithine + 2-Oxoglutarate <=> N-Acetyl-L-glutamate 5-semialdehyde + L-Glutamate (R02283, EC 2.6.1.11). Catalysed by acetylornithine/N-succinyldiaminopimelate aminotransferase: BBAG_0766, BBAG_1099.
Prunasin <=> Mandelonitrile. Prunasin + H2O <=> Mandelonitrile + D-Glucose (R02558, EC 3.2.1.21). Catalysed by beta-glucosidase: BBAG_1200, BBAG_1208; beta-glucosidase: BBAG_0148.
Prunasin <=> Amygdalin. Prunasin + D-Glucose <=> Amygdalin + H2O (R02985, EC 3.2.1.21). Catalysed by beta-glucosidase: BBAG_1200, BBAG_1208; beta-glucosidase: BBAG_0148.
5-Phosphoribosylamine <=> 5'-Phosphoribosylglycinamide. ATP + 5-Phosphoribosylamine + Glycine <=> ADP + Orthophosphate + 5'-Phosphoribosylglycinamide (R04144, EC 6.3.4.13). Catalysed by phosphoribosylamine---glycine ligase: BBAG_1161.
5'-Phosphoribosyl-N-formylglycinamide <=> 2-(Formamido)-N1-(5'-phosphoribosyl)acetamidine. ATP + 5'-Phosphoribosyl-N-formylglycinamide + L-Glutamine + H2O <=> ADP + Orthophosphate + 2-(Formamido)-N1-(5'-phosphoribosyl)acetamidine + L-Glutamate (R04463, EC 6.3.5.3). Catalysed by phosphoribosylformylglycinamidine synthase: BBAG_1151.
2-(Formamido)-N1-(5'-phosphoribosyl)acetamidine <=> Aminoimidazole ribotide. ATP + 2-(Formamido)-N1-(5'-phosphoribosyl)acetamidine <=> ADP + Orthophosphate + Aminoimidazole ribotide (R04208, EC 6.3.3.1). Catalysed by phosphoribosylformylglycinamidine cyclo-ligase: BBAG_1160.
Aminoimidazole ribotide <=> 5-Carboxyamino-1-(5-phospho-D-ribosyl)imidazole. ATP + Aminoimidazole ribotide + HCO3- <=> ADP + Orthophosphate + 5-Carboxyamino-1-(5-phospho-D-ribosyl)imidazole (R07404, EC 6.3.4.18). Catalysed by 5-(carboxyamino)imidazole ribonucleotide synthase: BBAG_1168.
5-Carboxyamino-1-(5-phospho-D-ribosyl)imidazole <=> 1-(5-Phospho-D-ribosyl)-5-amino-4-imidazolecarboxylate (R07405, EC 5.4.99.18). Catalysed by 5-(carboxyamino)imidazole ribonucleotide mutase: BBAG_1169.
1-(5-Phospho-D-ribosyl)-5-amino-4-imidazolecarboxylate <=> 1-(5'-Phosphoribosyl)-5-amino-4-(N-succinocarboxamide)-imidazole. ATP + 1-(5-Phospho-D-ribosyl)-5-amino-4-imidazolecarboxylate + L-Aspartate <=> ADP + Orthophosphate + 1-(5'-Phosphoribosyl)-5-amino-4-(N-succinocarboxamide)-imidazole (R04591, EC 6.3.2.6). Catalysed by phosphoribosylaminoimidazole-succinocarboxamide synthase: BBAG_1150.
1-(5'-Phosphoribosyl)-5-amino-4-(N-succinocarboxamide)-imidazole <=> 1-(5'-Phosphoribosyl)-5-amino-4-imidazolecarboxamide. 1-(5'-Phosphoribosyl)-5-amino-4-(N-succinocarboxamide)-imidazole <=> Fumarate + 1-(5'-Phosphoribosyl)-5-amino-4-imidazolecarboxamide (R04559, EC 4.3.2.2). Catalysed by adenylosuccinate lyase: BBAG_0458.
1-(5'-Phosphoribosyl)-5-amino-4-imidazolecarboxamide <=> 1-(5'-Phosphoribosyl)-5-formamido-4-imidazolecarboxamide. 10-Formyltetrahydrofolate + 1-(5'-Phosphoribosyl)-5-amino-4-imidazolecarboxamide <=> Tetrahydrofolate + 1-(5'-Phosphoribosyl)-5-formamido-4-imidazolecarboxamide (R04560, EC 2.1.2.3). Catalysed by phosphoribosylaminoimidazolecarboxamide formyltransferase / IMP cyclohydrolase: BBAG_0811.
5'-Phosphoribosylglycinamide <=> 5'-Phosphoribosyl-N-formylglycinamide. Formate + ATP + 5'-Phosphoribosylglycinamide <=> ADP + Orthophosphate + 5'-Phosphoribosyl-N-formylglycinamide (R06974, EC 6.3.1.21). Catalysed by phosphoribosylglycinamide formyltransferase 2: BBAG_1149.
Very-long-chain acyl-CoA <=> Very-long-chain alpha-carboxyacyl-CoA. ATP + Very-long-chain acyl-CoA + HCO3- <=> ADP + Orthophosphate + Very-long-chain alpha-carboxyacyl-CoA (R13256, EC 6.4.1.-). Catalysed by acetyl-CoA/propionyl-CoA/long-chain acyl-CoA carboxylase, biotin carboxylase, biotin carboxyl carrier protein: BBAG_0157.
Links Sinigrin and Sinigrin-6-phosphate. Sinigrin + Protein N(pi)-phospho-L-histidine <=> Sinigrin-6-phosphate + Protein histidine (R13791, EC 2.7.1.-). Catalysed by beta-glucoside PTS system EIICBA component: BBAG_1302.
UDP-glucose <=> D-Glucose 1-phosphate. UTP + D-Glucose 1-phosphate <=> Diphosphate + UDP-glucose (R00289, EC 2.7.7.9). Catalysed by UTP--glucose-1-phosphate uridylyltransferase: BBAG_0815.
D-Fructose <=> D-Fructose 6-phosphate. ATP + D-Fructose <=> ADP + D-Fructose 6-phosphate (R00760, EC 2.7.1.4). Catalysed by fructokinase: BBAG_0544.
Sucrose <=> D-Fructose. Sucrose + H2O <=> D-Fructose + D-Glucose (R00801, EC 3.2.1.20, 3.2.1.26). Catalysed by alpha-glucosidase: BBAG_1222; beta-fructofuranosidase: BBAG_0408, BBAG_1245.
Enzyme N6-(dihydrolipoyl)lysine + NAD+ <=> Enzyme N6-(lipoyl)lysine + NADH + H+ (R07618, EC 1.8.1.4). Catalysed by dihydrolipoyl dehydrogenase: BBAG_1110.

## Modules complete in this genome
Valine/isoleucine biosynthesis, pyruvate => valine / 2-oxobutanoate => isoleucine (M00019)
Threonine biosynthesis, aspartate => homoserine => threonine (M00018)
Leucine biosynthesis, 2-oxoisovalerate => 2-oxoisocaproate (M00432)

## Related pathways
Glycolysis / Gluconeogenesis; Citrate cycle (TCA cycle); Pentose phosphate pathway; Mycolic acid biosynthesis; Arginine biosynthesis; Purine metabolism; Alanine, aspartate and glutamate metabolism; Glycine, serine and threonine metabolism; Monobactam biosynthesis; Cysteine and methionine metabolism; Valine, leucine and isoleucine degradation; Valine, leucine and isoleucine biosynthesis; Lysine biosynthesis; Carbapenem biosynthesis; Histidine metabolism; Phenylalanine, tyrosine and tryptophan biosynthesis; Novobiocin biosynthesis; Cyanoamino acid metabolism; Starch and sucrose metabolism; Streptomycin biosynthesis; Glycerophospholipid metabolism; Glyoxylate and dicarboxylate metabolism; Butanoate metabolism; Riboflavin metabolism; Pantothenate and CoA biosynthesis; Terpenoid backbone biosynthesis; Biosynthesis of various plant secondary metabolites
